Acinetobacter baumannii ATCC 17978 (ModelSEED/ProjectNotebooks): superpathway of chorismate metabolism
Organism: Acinetobacter baumannii ATCC 17978
3 reactions and 4 genes.
The model file names no subsystems; reactions are grouped by the subsystem or pathway that their identifiers have in BiGG, VMH, KEGG or MetaCyc, so a group may be only a fragment of its pathway.

- 2,3-Dihydroxybenzoate + H+ + ATP ⇌ (2,3-Dihydroxybenzoyl)adenylate + PPi in the cytosol. ATP:2,3-dihydroxybenzoate adenylyltransferase (EC 2.7.7.58), encoded by peg_2675 or peg_2486.
- Farnesylfarnesylgeraniol + H+ + 1-4-Dihydroxy-2-naphthoate → PPi + CO2 + 2-Demethylmenaquinol 8 in the cytosol. 1,4-dihydroxy-2-naphthoate octaprenyltransferase (EC 2.5.1.74), encoded by INITIAL.
- GTP + H2O → 7,8-Dihydroneopterin 3'-triphosphate + H+ + Formate in the cytosol. GTP 7,8-8,9-dihydrolase (EC 3.5.4.16), encoded by peg_2470.